Starch and sucrose metabolism in Corynebacterium glutamicum ATCC 13032
Subsystem of KBase model GCF_000011325.1, a genome-scale metabolic model of Corynebacterium glutamicum ATCC 13032. It holds 8 reactions and 5 genes.
The model file names no subsystems; reactions are grouped by the subsystem or pathway that their identifiers have in BiGG, VMH, KEGG or MetaCyc, so a group may be only a fragment of its pathway.

- Maltose <-> TRHL in the cytosol. Maltose alpha-D-glucosylmutase (EC 5.4.99.16), encoded by treS.
- ATP + Glucose-1-phosphate <-> PPi + ADPglucose in the cytosol. ATP:alpha-D-glucose-1-phosphate adenylyltransferase (EC 2.7.7.27), encoded by glgC.
- H2O + CELB -> 2 beta-D-Glucose in the cytosol. cellobiose glucohydrolase (EC 3.2.1.21), encoded by NCgl0312.
- H2O + Trehalose 6-phosphate -> Phosphate + TRHL in the cytosol. Trehalose-6-phosphate phosphohydrolase (EC 3.1.3.12), encoded by otsB.
- Maltose + Amylotriose <-> D-Glucose + Maltotetraose in the cytosol. Amylomaltase (maltotriose) (EC 2.4.1.25, 2.4.1.8, 3.2.1.20), encoded by malQ.
- Maltose + Maltotetraose <-> D-Glucose + Maltopentaose in the cytosol. Amylomaltase (maltotetraose) (EC 2.4.1.25, 2.4.1.8, 3.2.1.20), encoded by malQ.
- Maltose + Maltopentaose <-> D-Glucose + Maltohexaose in the cytosol. Amylomaltase (maltopentaose) (EC 2.4.1.25, 2.4.1.8, 3.2.1.20), encoded by malQ.
- H2O + CELB -> 2 D-Glucose in the cytosol. cellobiose glucohydrolase (EC 3.2.1.21, 3.2.1.74), encoded by NCgl0312.

Genes: malQ, treS, glgC, NCgl0312, otsB